KBase model GCF_000008025.1: Pantothenate and CoA biosynthesis
Organism: Wolbachia endosymbiont of Drosophila melanogaster
10 reactions and 3 genes.
The model file names no subsystems; reactions are grouped by the subsystem or pathway that their identifiers have in BiGG, VMH, KEGG or MetaCyc, so a group may be only a fragment of its pathway.

1. CoA:apo-[acyl-carrier-protein] pantetheinephosphotransferase (rxn06023_c0), EC 2.7.8.-, 2.7.8.7
   CoA + apo-ACP ⇌ Adenosine 3-5-bisphosphate + ACP  (cytosol)
   Genes: WD_RS03670

2. ATP:pantothenate 4'-phosphotransferase (rxn12510_c0), EC 2.7.1.33
   ATP + PAN → ADP + H+ + 4-phosphopantothenate  (cytosol)

3. (R)-4'-Phosphopantothenate:L-cysteine ligase (rxn12512_c0), EC 6.3.2.5, 6.3.2.51
   ATP + L-Cysteine + 4-phosphopantothenate → PPi + AMP + 2 H+ + (R)-4'-Phosphopantothenoyl-L-cysteine  (cytosol)

4. N-[(R)-4'-Phosphopantothenoyl]-L-cysteine carboxy-lyase (rxn02341_c0), EC 4.1.1.36
   H+ + (R)-4'-Phosphopantothenoyl-L-cysteine → CO2 + Phosphopantetheine  (cytosol)

5. ATP:pantetheine-4'-phosphate adenylyltransferase (rxn02175_c0), EC 2.7.7.3
   ATP + Phosphopantetheine ⇌ PPi + Dephospho-CoA  (cytosol)
   Genes: WD_RS02335

6. ATP:dephospho-CoA 3'-phosphotransferase (rxn00100_c0), EC 2.7.1.24
   ATP + Dephospho-CoA → ADP + CoA + H+  (cytosol)
   Genes: WD_RS00840

7. 2,3-Dihydroxy-3-methylbutanoate:NADP+ oxidoreductase (isomerizing) (rxn02186_c0), EC 1.1.1.86
   NADPH + H+ + ALCTT → NADP + 2,3-Dihydroxy-isovalerate  (cytosol)

8. 2,3-Dihydroxy-3-methylbutanoate hydro-lyase (rxn00898_c0), EC 4.2.1.9
   2,3-Dihydroxy-isovalerate → H2O + 3-Methyl-2-oxobutanoate  (cytosol)

9. 5,10-Methylenetetrahydrofolate:3-methyl-2-oxobutanoate hydroxymethyltransferase (rxn00912_c0), EC 2.1.2.11
   H2O + 3-Methyl-2-oxobutanoate + 5-10-Methylenetetrahydrofolate → Tetrahydrofolate + 2-Dehydropantoate  (cytosol)

10. (R)-Pantoate:NADP+ 2-oxidoreductase (rxn01790_c0), EC 1.1.1.169
   NADPH + H+ + 2-Dehydropantoate → NADP + Pantoate  (cytosol)

Genes: WD_RS00840, WD_RS02335, WD_RS03670